Path2Models BMID000000141966: Nitrogen metabolism
Organism: Methanotorris igneus (strain DSM 5666 / JCM 11834 / Kol 5)
10 reactions and 21 genes.
The model assigns no subsystems; reactions are grouped by the KEGG pathway of their KEGG reaction, so a group may be only a fragment of its pathway. Arrows are two-way because the pipeline did not curate directions.

reaction | equation | compartment | EC | gene rule | PMID
L-Glutamate:ammonia ligase (ADP-forming) | H(+) + L-glutamine zwitterion + ADP + phosphate ⇌ NH4(+) + ATP + L-glutamate | intracellular | 6.3.1.2 | glnA [Metig_1372] or MetaCyc_GIW6_1404_MONOMER | -
L-glutamate:NAD+ oxidoreductase (transaminating) | H(+) + NADH(2-) + 2-oxoglutarate + L-glutamine zwitterion ⇌ NAD(+) + 2 L-glutamate | intracellular | 1.4.1.14 | METIG_RS00220 [Metig_0044] or METIG_RS00675 [Metig_0137] or asnB [Metig_0235] or asnB [Metig_1584] | -
L-Glutamate:NADP+ oxidoreductase (transaminating) | H(+) + 2-oxoglutarate + L-glutamine zwitterion + NADPH ⇌ NADP(+) + 2 L-glutamate | intracellular | 1.4.1.13 | METIG_RS00220 [Metig_0044] or METIG_RS00675 [Metig_0137] or asnB [Metig_0235] or asnB [Metig_1584] or MetaCyc_GIW6_1056_MONOMER | -
L-glutamate:NAD+ oxidoreductase (deaminating) | H2O + NAD(+) + L-glutamate ⇌ H(+) + NADH(2-) + NH4(+) + 2-oxoglutarate | intracellular | 1.4.1.2, 1.4.1.3, 1.4.1.4 | METIG_RS00220 [Metig_0044] or METIG_RS00675 [Metig_0137] | -
L-Glutamate:NADP+ oxidoreductase (deaminating) | H2O + NADP(+) + L-glutamate ⇌ H(+) + NH4(+) + 2-oxoglutarate + NADPH | intracellular | 1.4.1.13, 1.4.1.2, 1.4.1.3, 1.4.1.4 | METIG_RS00220 [Metig_0044] or METIG_RS00675 [Metig_0137] or MetaCyc_GIW6_1056_MONOMER | -
reduced ferredoxin:dinitrogen oxidoreductase (ATP-hydrolysing) | 8 H(+) + 8 reduced ferredoxin + 16 H2O + 16 ATP + dinitrogen ⇌ 2 NH4(+) + 8 oxidized ferredoxin + 16 ADP + 16 phosphate + H2 | intracellular | 1.18.6.1 | nifH [Metig_1207] or METIG_RS07175 [Metig_1417] or nifH [Metig_1419] or nifH [Metig_1736] or METIG_RS08750 [Metig_1739] or METIG_RS08755 [Metig_1740] or MetaCyc_GIW6_1457_MONOMER or MetaCyc_GIW6_1458_MONOMER or MetaCyc_GIW6_1781_MONOMER or MetaCyc_GIW6_1786_MONOMER or MetaCyc_GIW6_1233_MONOMER or MetaCyc_GIW6_1459_MONOMER or MetaCyc_GIW6_1777_MONOMER | -
Reduced flavodoxin:dinitrogen oxidoreductase (ATP-hydrolysing) | H2O + ATP + 6 a reduced flavodoxin + dinitrogen ⇌ 2 NH4(+) + 6 an oxidized flavodoxin + ADP + phosphate | intracellular | 1.19.6.1 | nifH [Metig_1207] or METIG_RS07175 [Metig_1417] or nifH [Metig_1419] or nifH [Metig_1736] or METIG_RS08750 [Metig_1739] or METIG_RS08755 [Metig_1740] | -
ammonia:NAD+ oxidoreductase | 2 H(+) + NADH(2-) + hydroxylamine ⇌ NH4(+) + H2O + NAD(+) | intracellular | 1.7.1.10, 1.7.99.1 | MetaCyc_GIW6_99_MONOMER | -
carbonate hydro-lyase (carbon-dioxide-forming) | H(+) + bicarbonate ⇌ CO(2) + H2O | intracellular | 1.6.5.4, 4.2.1.1 | METIG_RS03745 [Metig_0761] or MetaCyc_GIW6_766_MONOMER | -
nitrite:acceptor oxidoreductase | nitrite + H2O + an oxidized electron acceptor ⇌ nitrate + AH2 | intracellular | 1.7.99.4 | MetaCyc_GIW6_767_MONOMER | -

Genes: glnA, MetaCyc_GIW6_1404_MONOMER, nifH, METIG_RS07175, METIG_RS08750, METIG_RS08755, MetaCyc_GIW6_1457_MONOMER, MetaCyc_GIW6_1458_MONOMER, MetaCyc_GIW6_1781_MONOMER, MetaCyc_GIW6_1786_MONOMER, MetaCyc_GIW6_1233_MONOMER, MetaCyc_GIW6_1459_MONOMER, MetaCyc_GIW6_1777_MONOMER, METIG_RS03745, MetaCyc_GIW6_766_MONOMER, METIG_RS00220, METIG_RS00675, asnB, MetaCyc_GIW6_1056_MONOMER, MetaCyc_GIW6_767_MONOMER, MetaCyc_GIW6_99_MONOMER